HOT1A3_DRAM_genome_annotated_KO_2023_05_03_10_00_30_gapfill_model_SEED_model (wosnat/HOT1A3-model): genome-scale metabolic model of an organism or community that the file does not name
File HOT1A3_DRAM_genome_annotated_KO_2023_05_03_10_00_30_gapfill.model.sbml in the GitHub repository wosnat/HOT1A3-model.

The model has 1137 reactions, 1217 metabolites and 615 genes. Metabolites by compartment: cytosol_0 1105, extracellular_0 112.
The model file names no subsystems; reactions are grouped by the subsystem or pathway that their identifiers have in BiGG, VMH, KEGG or MetaCyc, so a group may be only a fragment of its pathway.

Subsystems (reactions, genes):
- Reactions with no subsystem: 75, 60
- Purine metabolism: 75, 55
- Pyrimidine metabolism: 64, 32
- Exchange and demand reactions: 58, 0
- Transport: 55, 0
- Fatty acid biosynthesis: 35, 15
- Glycine, serine and threonine metabolism: 26, 25
- Porphyrin and chlorophyll metabolism: 26, 20
- Arginine and proline metabolism: 26, 21
- Cysteine and methionine metabolism: 24, 21
- Valine, leucine and isoleucine degradation: 23, 15
- Glycolysis / Gluconeogenesis: 21, 24
- Pentose phosphate pathway: 20, 16
- Fatty acid elongation: 19, 9
- Metabolism of xenobiotics by cytochrome P450: 19, 6
- Lipopolysaccharide biosynthesis: 19, 13
- Aminoacyl-tRNA biosynthesis: 18, 20
- Alanine, aspartate and glutamate metabolism: 18, 22
- Phenylalanine, tyrosine and tryptophan biosynthesis: 18, 15
- Valine, leucine and isoleucine biosynthesis: 17, 11
- Ubiquinone and other terpenoid-quinone biosynthesis: 16, 14
- Folate biosynthesis: 15, 14
- Pantothenate and CoA biosynthesis: 15, 15
- Lysine biosynthesis: 15, 11
- Histidine metabolism: 14, 13
- Galactose metabolism: 14, 6
- One carbon pool by folate: 14, 8
- Fatty Acid Degradation: 13, 13
- Nicotinate and nicotinamide metabolism: 13, 13
- Terpenoid backbone biosynthesis: 13, 10
- Citrate cycle (TCA cycle): 12, 15
- Thiamine metabolism: 12, 8
- Pyruvate metabolism: 11, 16
- Vitamin B6 metabolism: 11, 8
- Pentose and glucuronate interconversions: 11, 8
- Amino sugar and nucleotide sugar metabolism: 11, 12
- Riboflavin metabolism: 10, 6
- Propanoate metabolism: 10, 11
- Chlorocyclohexane and chlorobenzene degradation: 10, 4
- Fructose and mannose metabolism: 9, 10
- Starch and sucrose metabolism: 9, 9
- Phenylalanine metabolism: 9, 11
- Drug metabolism - other enzymes: 9, 7
- Glyoxylate and dicarboxylate metabolism: 8, 15
- Glutathione metabolism: 8, 13
- Tryptophan metabolism: 8, 9
- Glucosinolate biosynthesis: 8, 2
- Streptomycin biosynthesis: 7, 7
- Peptidoglycan biosynthesis: 7, 6
- Geraniol degradation: 7, 5
- Biotin metabolism: 7, 5
- Nitrogen metabolism: 6, 6
- Methane metabolism: 6, 5
- Glycerophospholipid metabolism: 6, 5
- Chloroalkane and chloroalkene degradation: 6, 4
- Benzoate degradation: 6, 7
- Sulfur metabolism: 5, 7
- Tyrosine metabolism: 5, 5
- Lysine degradation: 4, 3
- beta-Alanine metabolism: 4, 5
- Drug metabolism - cytochrome P450: 4, 6
- Arachidonic acid metabolism: 4, 6
- Cyanoamino acid metabolism: 4, 4
- Aminobenzoate degradation: 4, 3
- Taurine and hypotaurine metabolism: 3, 5
- Carbon fixation in photosynthetic organisms: 3, 3
- Glycerolipid metabolism: 3, 3
- Sphingolipid metabolism: 3, 2
- Phenylpropanoid biosynthesis: 3, 2
- Inositol phosphate metabolism: 3, 3
- alpha-Linolenic acid metabolism: 3, 1
- D-Alanine metabolism: 3, 3
- superpathway of chorismate metabolism: 3, 2
- Nitrotoluene degradation: 3, 2
- D-Glutamine and D-glutamate metabolism: 3, 3
- Ether lipid metabolism: 3, 3
- Synthesis and degradation of ketone bodies: 3, 4
- Limonene and pinene degradation: 2, 2
- Fluorobenzoate degradation: 2, 1
- Selenocompound metabolism: 2, 4
- Penicillin and cephalosporin biosynthesis: 2, 3
- D-Arginine and D-ornithine metabolism: 2, 1
- Naphthalene degradation: 2, 1
- molybdenum cofactor biosynthesis: 2, 2
- Lipid A-core biosynthesis (E. coli K-12): 2, 0
- superpathway of cytosolic glycolysis (plants), pyruvate dehydrogenase and TCA cycle: 1, 3
- pentose phosphate pathway (oxidative branch) I: 1, 1
- ATP biosynthesis: 1, 0
- superpathway of (Kdo)2-lipid A biosynthesis: 1, 1
- Xylene degradation: 1, 1
- C5-Branched dibasic acid metabolism: 1, 2
- Glycosphingolipid biosynthesis - ganglio series: 1, 1
- Butirosin and neomycin biosynthesis: 1, 1
- Carbon fixation pathways in prokaryotes: 1, 1
- heterolactic fermentation: 1, 1
- Steroid biosynthesis: 1, 1
- superpathway of seleno-compound metabolism: 1, 1
- lactose degradation II: 1, 1
- enterobacterial common antigen biosynthesis: 1, 1
- Biosynthesis of ansamycins: 1, 1
- Butanoate metabolism: 1, 1
- Retinol metabolism: 1, 1
- Lipoic acid metabolism: 1, 1
- Caprolactam degradation: 1, 1
- Styrene degradation: 1, 1
- Ethylbenzene degradation: 1, 1
- beta-alanine biosynthesis II: 1, 2
- L-lysine degradation VII: 1, 0
- pyruvate fermentation to acetate and lactate I: 1, 3
- iron reduction and absorption: 1, 0
- (aminomethyl)phosphonate degradation: 1, 0

Biomass reaction GramNegativeBiomass auto biomass: 0.0143233 dCTP + 40.1102 ATP + 0.00280616 Ca2+ + 0.00280616 ACP + 0.00280616 Mg + 0.00280616 Zn2+ + 0.00280616 Pyridoxal phosphate + 0.00280616 Mn2+ + 0.00280616 Menaquinone 8 + 0.00280616 Cl- + 0.120677 L-Tyrosine + 0.0250106 Bactoprenyl diphosphate + 0.00280616 NADP + 0.00280616 Spermidine + 0.0792636 L-Histidine + 0.211073 L-Threonine + 0.00280616 fe3 + 0.0177198 TTP + 0.285438 L-Lysine + 0.00280616 Heme + 0.00280616 BIOT + 0.00280616 Fe2+ + 0.200831 L-Asparagine + 0.219088 L-Glutamine + 0.00280616 FAD + 0.241799 L-Isoleucine + 0.00280616 Ubiquinone-8 + 0.0841036 CTP + 0.00280616 5-Methyltetrahydrofolate + RNA transcription + 0.179456 L-Serine + 0.0250106 Peptidoglycan polymer (n subunits) + 0.00280616 UDP-N-acetylglucosamine + 0.0143233 dGTP + 0.00280616 Siroheme + 0.0908319 UTP + 0.00280616 Putrescine + 0.00280616 Calomide + 0.00280616 NAD + 0.246697 L-Arginine + 0.0250106 core oligosaccharide lipid A + 0.00280616 CoA + 0.0311453 phosphatidylethanolamine dioctadecanoyl + 0.00280616 Tetrahydrofolate + 0.00280616 S-Adenosyl-L-methionine + 0.00280616 Sulfate + 0.00280616 K+ + 35.5403 H2O + Protein biosynthesis + 0.0311453 Stearoylcardiolipin (B. subtilis) + 0.352233 L-Valine + 0.154519 L-Phenylalanine + 0.375389 L-Leucine + 0.184355 L-Proline + 0.00280616 GSH + 0.0472019 L-Tryptophan + 0.127801 L-Methionine + 0.00280616 FMN + 0.135407 GTP + 0.00280616 Riboflavin + 0.00280616 Co2+ + 0.0177198 dATP + 0.00280616 Cu2+ + 0.50987 Glycine + 0.00280616 TPP + 0.427934 L-Alanine + 0.00280616 10-Formyltetrahydrofolate + 0.200831 L-Aspartate + DNA replication + 0.219088 L-Glutamate + 0.00280616 2-Demethylmenaquinone 8 + 0.0311453 Phosphatidylglycerol dioctadecanoyl + 0.0761465 L-Cysteine => 0.484604 PPi + 0.00280616 Cobinamide + 40 H+ + 39.9972 Phosphate + 0.0250106 Peptidoglycan polymer (n-1 subunits) + 0.00280616 apo-ACP + Biomass + 40 ADP + 0.00280616 Dimethylbenzimidazole